Pathway: Lysine biosynthesis - Candidatus Tremblaya princeps PCIT
KEGG pathway tpn00300
Organism: Candidatus Tremblaya princeps PCIT (Prokaryotes > Bacteria > Betaproteobacteria > Tremblayella)
Projected from a reference pathway through KEGG orthologs, so not all of it need apply to this organism.
Only part of this genome's gene assignments is listed here.
Class: Metabolism > Amino acid metabolism

Reactions
  L-Aspartate => 4-Phospho-L-aspartate. ATP + L-Aspartate <=> ADP + 4-Phospho-L-aspartate (R00480, EC 2.7.2.4). Catalysed by aspartate kinase: lysC (TPPCIT_079).
  L-Aspartate 4-semialdehyde => (2S,4S)-4-Hydroxy-2,3,4,5-tetrahydrodipicolinate. L-Aspartate 4-semialdehyde + Pyruvate <=> (2S,4S)-4-Hydroxy-2,3,4,5-tetrahydrodipicolinate + H2O (R10147, EC 4.3.3.7). Catalysed by 4-hydroxy-tetrahydrodipicolinate synthase: dapA (TPPCIT_088).
  2,3,4,5-Tetrahydrodipicolinate => N-Succinyl-2-L-amino-6-oxoheptanedioate. Succinyl-CoA + 2,3,4,5-Tetrahydrodipicolinate + H2O <=> CoA + N-Succinyl-2-L-amino-6-oxoheptanedioate (R04365, EC 2.3.1.117). Catalysed by 2,3,4,5-tetrahydropyridine-2,6-dicarboxylate N-succinyltransferase: dapD (TPPCIT_078).
  L-Homoserine <=> L-Aspartate 4-semialdehyde. L-Homoserine + NAD+ <=> L-Aspartate 4-semialdehyde + NADH + H+ (R01773, EC 1.1.1.3). Catalysed by homoserine dehydrogenase: thrA (TPPCIT_063).
  L-Homoserine <=> L-Aspartate 4-semialdehyde. L-Homoserine + NADP+ <=> L-Aspartate 4-semialdehyde + NADPH + H+ (R01775, EC 1.1.1.3). Catalysed by homoserine dehydrogenase: thrA.
